One subsystem of Coprosoma_intestinipullorum_corn_gapFilled_adapted (ParkinsonLab/Chicken_microbiome), a genome-scale metabolic model of an organism or community that the file does not name: 6 reactions and 1 gene.

1. Dodecanoyl-[acyl-carrier-protein] hydrolase, EC 3.1.2.21
   H2O + Dodecanoyl-ACP => H+ + ACP + ddca  (cytosol)
   Genes: k141_215_4147_1925

2. fatty-acyl-ACP hydrolase, EC 3.1.2.14
   H2O + Decanoyl-ACP => H+ + ACP + Decanoate  (cytosol)

3. fatty-acyl-ACP hydrolase, EC 3.1.2.14
   H2O + Myristoyl-ACP => H+ + ACP + Myristic acid  (cytosol)

4. fatty-acyl-ACP hydrolase, EC 3.1.2.14
   H2O + Octanoyl-ACP => H+ + ACP + octanoate  (cytosol)

5. fatty-acyl-ACP hydrolase, EC 3.1.2.14
   H2O + Octadecanoyl-ACP => H+ + ACP + ocdca  (cytosol)

6. RXN-9548, EC 3.1.2.14
   H2O + Stearoyl-[acyl-carrier protein] => H+ + ACP + ocdca  (cytosol)

Subsystem: mycobacterial sulfolipid biosynthesis